Path2Models BMID000000141401: Reactions with no subsystem (part 6 of 6)
Organism: Salmonella paratyphi A (strain ATCC 9150 / SARB42)
889 reactions and 581 genes.

731. MNXR19851_i, EC 3.4.16.4
   D-alanine zwitterion + a N-acetylglucosamine--N-acetylmuramyl-(tetrapeptide) pyrophosphoryl-undecaprenol <=> a lipid II + H2O  (intracellular)
   Genes: MetaCyc_GH9O_1039_MONOMER or MetaCyc_GH9O_4106_MONOMER

732. MNXR35070_i, EC 3.4.17.14
   D-alanine zwitterion + UDP-N-acetylmuramoyl-L-alanyl-γ-D-glutamyl-L-lysyl-D-alanine <=> UDP-N-acetylmuramoyl-L-alanyl-gamma-D-glutamyl-L-lysyl-D-alanyl-D-alanine(3-) + H2O  (intracellular)
   Genes: MetaCyc_GH9O_1039_MONOMER or MetaCyc_GH9O_4106_MONOMER

733. MNXR26369_i, EC 6.3.2.10
   H(+) + UDP-N-acetylmuramoyl-L-alanyl-gamma-D-glutamyl-L-lysyl-D-alanyl-D-alanine(3-) + ADP + phosphate <=> ATP + D-alanyl-D-alanine + UDP-N-acetylmuramoyl-L-alanyl-D-gamma-glutamyl-L-lysine(3-)  (intracellular)
   Genes: MetaCyc_GH9O_157_MONOMER

734. MNXR21182_i
   4 H2O + 2 a peptidoglycan dimer (mycobacteria) <=> H(+) + a peptidoglycan with D,D cross-links (mycobacteria) + 4 D-alanine zwitterion + ω, mono-trans,octa-cis-decaprenyl diphosphate  (intracellular)

735. MNXR21372_i, EC 2.4.1.-
   H(+) + ω, mono-trans,octa-cis-decaprenyl diphosphate + a peptidoglycan dimer (mycobacteria) <=> 2 N-acetylglucosamine--N-acetylmuramyl-(pentapeptide) pyrophosphoryl-decaprenol  (intracellular)

736. MNXR21181_i
   4 H2O + 2 a peptidoglycan dimer (mycobacteria) <=> H(+) + a peptidoglycan with L,D cross-links (mycobacteria) + 4 D-alanine zwitterion + ω, mono-trans,octa-cis-decaprenyl diphosphate  (intracellular)

737. MNXR26737_i, EC 3.4.17.13
   H2O + L-alanyl-gamma-D-glutamyl-meso-diaminopimelate-D-alanine <=> L-alanyl-gamma-D-glutamyl-meso-diaminopimelate + D-alanine zwitterion  (intracellular)
   Genes: MetaCyc_GH9O_1417_MONOMER

738. MNXR26670_i
   L-alanyl-D-glutamate + meso-2,6-diaminopimelic acid dizwitterion <=> L-alanyl-gamma-D-glutamyl-meso-diaminopimelate + H2O  (intracellular)
   Genes: MetaCyc_GH9O_1576_MONOMER

739. MNXR63920_i, EC 2.4.1.129
   H(+) + a peptidoglycan dimer (meso-diaminopimelate containing) + Undecaprenyl diphosphate <=> 2 N-acetylmuramoyl-L-alanyl-D-glutamyl-meso-2,6-diaminopimelyl-D-alanyl-D-alanine-diphosphoundecaprenyl-N-acetylglucosamine  (intracellular)
   Genes: MetaCyc_GH9O_4134_MONOMER

740. MNXR61525_i, EC 2.4.1.129
   undecaprenyldiphosphonato-N-acetyl-(N-acetylglucosaminyl)muramoyl-L-alanyl-gamma-D-glutamyl-L-lysyl-D-alanyl-D-alanine + peptidoglycan <=> peptidoglycan + Undecaprenyl diphosphate  (intracellular)
   Genes: MetaCyc_GH9O_4335_MONOMER

741. MNXR61879_i, EC 2.3.1.109
   H(+) + CoA + N(2)-(3-carboxylatopropionyl)-L-arginine(1-) <=> L-argininium(1+) + succinyl-CoA  (intracellular)
   Genes: MetaCyc_GH9O_2036_MONOMER

742. MNXR64188_i, EC 6.2.1.4
   H(+) + CoA + succinate(2-) + GTP <=> GDP(2-) + phosphate + succinyl-CoA  (intracellular)
   Genes: MetaCyc_GH9O_2790_MONOMER or MetaCyc_GH9O_2791_MONOMER

743. MNXR61980_i, EC 2.3.1.46
   CoA + O-succinyl-L-homoserinate(1-) <=> L-homoserine zwitterion + succinyl-CoA  (intracellular)
   Genes: MetaCyc_GH9O_5164_MONOMER

744. MNXR63343_i, EC 2.3.1.109
   H(+) + N(2)-succinyl-L-ornithinate(1-) + CoA <=> L-ornithinium(1+) + succinyl-CoA  (intracellular)
   Genes: MetaCyc_GH9O_2036_MONOMER

745. MNXR64196_i, EC 2.3.1.117
   H2O + (S)-2,3,4,5-tetrahydrodipicolinate(2-) + succinyl-CoA <=> CoA + L-2-succinylamino-6-oxoheptanedioate(3-)  (intracellular)
   Genes: MetaCyc_GH9O_271_MONOMER

746. MNXR55552_i, EC 2.7.6.5
   H(+) + guanosine 3',5'-bis(diphosphate) + AMP <=> ATP + GDP(2-)  (intracellular)
   Genes: MetaCyc_GH9O_3668_MONOMER or MetaCyc_GH9O_4632_MONOMER

747. MNXR63988_i, EC 1.17.4.-
   H2O + dGDP + an oxidized NrdH glutaredoxin-like protein <=> GDP(2-) + a reduced NrdH glutaredoxin-like protein  (intracellular)

748. MNXR63987_i, EC 1.17.4.-
   H2O + dADP + an oxidized NrdH glutaredoxin-like protein <=> ADP + a reduced NrdH glutaredoxin-like protein  (intracellular)

749. MNXR62119_i, EC 1.17.4.-
   CDP + an oxidized NrdH glutaredoxin-like protein <=> H2O + dCDP + a reduced NrdH glutaredoxin-like protein  (intracellular)

750. MNXR63986_i, EC 1.17.4.-
   UDP + a reduced NrdH glutaredoxin-like protein <=> H2O + dUDP + an oxidized NrdH glutaredoxin-like protein  (intracellular)

751. Itaconate:CoA ligase (GDP-forming) (MNXR55661_i), EC 6.2.1.4
   H(+) + CoA + itaconate(2-) + GTP <=> itaconyl-CoA(5-) + GDP(2-) + phosphate  (intracellular)
   Genes: MetaCyc_GH9O_2790_MONOMER or MetaCyc_GH9O_2791_MONOMER
   KEGG R02405

752. MNXR22800_i
   2 a biotinylated [BCCP monomer] <=> a biotinylated [BCCP dimer]  (intracellular)

753. MNXR61965_i, EC 5.3.1.12
   keto-D-fructuronate <=> D-glucuronate  (intracellular)
   Genes: MetaCyc_GH9O_3907_MONOMER

754. ATP:3'-dephospho-CoA 5-triphosphoribosyltransferase (MNXR55961_i), EC 2.7.8.25
   adenine + 2'-(5''-triphosphoribosyl)-3'-dephospho-CoA <=> ATP + 3'-dephospho-CoA(2-)  (intracellular)
   Genes: MetaCyc_GH9O_2934_MONOMER
   KEGG R09675

755. MNXR24137_i, EC 3.2.2.27
   uracil + an AP(apurinic or apyrimidinic) site created by glycosylic bond cleavage <=> a DNA with uracil  (intracellular)
   Genes: MetaCyc_GH9O_327_MONOMER

756. MNXR62752_i, EC 2.3.1.200
   a [lipoyl-carrier protein] N6-lipoyl-L-lysine + glycine cleavage system lipoyl carrier <=> a [glycine-cleavage complex H protein] N6-lipoyl-L-lysine + lipoylprotein  (intracellular)

757. MNXR20243_i, EC 2.5.1.-
   O-phosphonato-L-homoserine(2-) + L-cysteine zwitterion <=> L-cystathionine dizwitterion + phosphate  (intracellular)
   Genes: MetaCyc_GH9O_5071_MONOMER

758. MNXR57496_i, EC 1.11.1.11
   H(+) + ascorbate + L-dehydroascorbate <=> 2 Ascorbate radical  (intracellular)

759. MNXR56782_i, EC 1.11.1.11
   2 H2O + 2 Ascorbate radical <=> 2 H(+) + 2 ascorbate + hydrogen peroxide  (intracellular)

760. MNXR22154_i, EC 1.11.1.11
   H(+) + 2 ascorbate + hydrogen peroxide <=> ascorbate + 2 H2O + L-dehydroascorbate  (intracellular)

761. MNXR22392_i
   H(+) + H2O + L-dehydroascorbate <=> dehydroascorbate (bicyclic form)  (intracellular)

762. MNXR22397_i
   3 H(+) + cyclic-2,3-O-oxalyl-L-threonate <=> dehydroascorbate (bicyclic form)  (intracellular)

763. MNXR22393_i
   3 H(+) + L-threonate + oxalate(2-) <=> hydrogen peroxide + dehydroascorbate (bicyclic form)  (intracellular)

764. MNXR22391_i
   H(+) + 2,3-diketogulonate <=> dehydroascorbate (bicyclic form)  (intracellular)

765. citrate hydroxymutase (MNXR30608_i), EC 4.2.1.3
   isocitrate(3-) <=> citrate  (intracellular)
   Genes: SPA0162 or SPA1164
   KEGG R01324

766. 3-isopropylmalate dehydratase (MNXR6217_i), EC 4.2.1.33
   (2S)-2-isopropylmalate(2-) <=> (2R,3S)-3-isopropylmalate(2-)  (intracellular)
   Genes: SPA0113 or SPA0112 or MetaCyc_GH9O_139_MONOMER or MetaCyc_GH9O_140_MONOMER or MetaCyc_GH9O_3264_MONOMER
   KEGG R10170

767. MNXR20574_i, EC 2.7.1.60
   H(+) + ADP + an N-acyl-D-mannosamine 6-phosphate <=> ATP + an N-acyl-D-mannosamine  (intracellular)
   Genes: MetaCyc_GH9O_4150_MONOMER

768. MNXR20028_i, EC 4.2.99.18
   a 3'-terminal unsaturated sugar + a 5'-phosphopolynucleotide <=> a DNA containing abasic site  (intracellular)
   Genes: MetaCyc_GH9O_1864_MONOMER

769. MNXR61737_i, EC 3.2.2.17
   a DNA containing pyrimidine dimer + H2O <=> a DNA containing abasic site  (intracellular)
   Genes: MetaCyc_GH9O_5147_MONOMER

770. MNXR63865_i, EC 3.4.23.51
   a C terminal 32 aminoacid peptide + a large subunit of hydrogenase 3 <=> a precursor of large subunit of hydrogenase 3 + H2O  (intracellular)
   Genes: MetaCyc_GH9O_3530_MONOMER

771. MNXR19648_i, EC 3.1.21.2
   an AP(apurinic or apyrimidinic) site created by glycosylic bond cleavage <=> AP site removed from DNA  (intracellular)
   Genes: MetaCyc_GH9O_803_MONOMER

772. MNXR61929_i, EC 4.1.99.3
   cyclobutadipyrimidine <=> DNA-Adjacent-Pyrimidines  (intracellular)
   Genes: MetaCyc_GH9O_2822_MONOMER

773. MNXR58022_i, EC 3.1.3.25
   H2O + 1D-myo-inositol 6-phosphate(2-) <=> myo-inositol + phosphate  (intracellular)
   Genes: MetaCyc_GH9O_2429_MONOMER

774. MNXR62244_i, EC 3.1.3.25
   myo-inositol + phosphate <=> 1D-myo-inositol (5)-monophosphate + H2O  (intracellular)
   Genes: MetaCyc_GH9O_2429_MONOMER

775. MNXR37344_i, EC 3.1.3.25
   H2O + myo-inositol monophosphate <=> myo-inositol + phosphate  (intracellular)
   Genes: MetaCyc_GH9O_2429_MONOMER

776. MNXR63326_i
   H2O + 1D-myo-inositol (2) monophosphate <=> myo-inositol + phosphate  (intracellular)

777. MNXR24194_i, EC 5.99.1.-
   a DNA segment <=> a DNA segment in reverse orientation  (intracellular)
   Genes: MetaCyc_GH9O_3509_MONOMER

778. MNXR24139_i, EC 3.2.2.23
   an AP(apurinic or apyrimidinic) site created by glycosylic bond cleavage <=> a damaged DNA (purine or pyrimidine)  (intracellular)
   Genes: MetaCyc_GH9O_4614_MONOMER

779. D-arabinose-5-phosphate aldose-ketose-isomerase (MNXR300_i), EC 5.3.1.13
   D-arabinose 5-phosphate <=> D-ribulose 5-phosphate(2-)  (intracellular)
   Genes: MetaCyc_GH9O_3520_MONOMER or MetaCyc_GH9O_4123_MONOMER
   KEGG R01530

780. MNXR4586_i, EC 2.7.1.16, 2.7.1.47
   H(+) + D-ribulose 5-phosphate(2-) + ADP <=> ATP + D-ribulose  (intracellular)

781. MNXR61924_i, EC 5.3.1.3
   D-lyxose <=> D-ribulose  (intracellular)
   Genes: MetaCyc_GH9O_3695_MONOMER

782. MNXR9565_i, EC 1.14.11.34
   H(+) + H2O + guanidine + (S)-1-pyrroline-5-carboxylate <=> H(+) + N(omega)-hydroxyarginine  (intracellular)

783. MNXR62122_i, EC 2.7.1.16
   H(+) + L-xylulose 5-phosphate(2-) + ADP <=> L(or D)-ribulose + ATP  (intracellular)
   Genes: MetaCyc_GH9O_129_MONOMER

784. MNXR5448_i, EC 2.7.1.16
   H(+) + ADP + L-ribulose 5-phosphate(2-) <=> ATP + L-ribulose  (intracellular)

785. MNXR5440_i, EC 5.3.1.4
   L-ribulose <=> L-arabinopyranose  (intracellular)
   Genes: MetaCyc_GH9O_128_MONOMER

786. MNXR24217_i, EC 3.2.1.-
   a peptidoglycan polymer <=> a peptidoglycan polymer with GlcNAc end + a peptidoglycan polymer with 1,6-anhydromuropeptide end  (intracellular)
   Genes: MetaCyc_GH9O_3346_MONOMER or MetaCyc_GH9O_3511_MONOMER or MetaCyc_GH9O_3710_MONOMER or MetaCyc_GH9O_5749_MONOMER

787. MNXR20038_i, EC 5.3.4.1
   a protein with correct disulfide bonds <=> a protein with incorrect disulfide bonds  (intracellular)
   Genes: MetaCyc_GH9O_2948_MONOMER or MetaCyc_GH9O_4946_MONOMER

788. MNXR56429_i, EC 3.1.3.3
   H(+) + serine zwitterion + phosphate <=> H(+) + O-phosphonatooxyserine(2-) + H2O  (intracellular)
   Genes: MetaCyc_GH9O_5745_MONOMER

789. MNXR61895_i, EC 4.2.1.-
   H2O + crotonobetainyl-CoA <=> L-carnitinyl-CoA  (intracellular)
   Genes: MetaCyc_GH9O_85_MONOMER

790. MNXR62778_i
   H(+) + H2O + N-methylmyosmine <=> H(+) + pseudooxynicotine  (intracellular)

791. MNXR48354_i, EC 5.4.99.12
   a tRNA pseudouridine38-40 <=> a tRNA uridine38-40  (intracellular)
   Genes: MetaCyc_GH9O_120_MONOMER or MetaCyc_GH9O_600_MONOMER or MetaCyc_GH9O_3633_MONOMER or MetaCyc_GH9O_3677_MONOMER or MetaCyc_GH9O_4086_MONOMER

792. MNXR61487_i, EC 2.1.1.63
   a DNA containing 6-O-methylguanine + peptidyl-cysteine <=> DNA (without 6-O-methylguanine) + a protein-S-methyl-L-cysteine  (intracellular)
   Genes: MetaCyc_GH9O_1600_MONOMER

793. MNXR21353_i
   H2O + benzyl benzoate <=> H(+) + benzoate + benzyl alcohol  (intracellular)

794. MNXR9766_i, EC 3.1.2.23
   H2O + benzoyl-CoA <=> H(+) + CoA + benzoate  (intracellular)

795. benzoyl-CoA:benzyl alcohol O-benzoyltransferase (MNXR9281_i), EC 2.3.1.196
   CoA + benzyl benzoate <=> benzoyl-CoA + benzyl alcohol  (intracellular)
   KEGG R09528

796. MNXR8754_i, EC 5.1.3.3, 5.1.3.-
   beta-D-galactose <=> alpha-D-galactose  (intracellular)
   Genes: MetaCyc_GH9O_2745_MONOMER

797. MNXR20373_i, EC 2.7.1.6
   H(+) + alpha-D-galactose 1-phosphate(2-) + ADP <=> ATP + alpha-D-galactose  (intracellular)
   Genes: MetaCyc_GH9O_2744_MONOMER

798. MNXR21524_i, EC 3.2.1.22
   stachyose + H2O <=> alpha-D-galactose + raffinose  (intracellular)
   Genes: MetaCyc_GH9O_5289_MONOMER

799. MNXR62547_i, EC 3.2.1.22
   A + alpha-D-galactose <=> H2O + alpha-D-galactoside  (intracellular)
   Genes: MetaCyc_GH9O_5289_MONOMER

800. MNXR20123_i, EC 3.2.1.22
   H2O + beta-melibiose <=> beta-D-glucose + alpha-D-galactose  (intracellular)
   Genes: MetaCyc_GH9O_5289_MONOMER

801. MNXR24841_i, EC 3.2.1.93
   H2O + alpha,alpha-trehalose 6-phosphate(2-) <=> beta-D-glucose + beta-D-glucose 6-phosphate(2-)  (intracellular)
   Genes: MetaCyc_GH9O_5594_MONOMER

802. MNXR22119_i, EC 3.2.1.177
   beta-D-glucose + alpha-D-xylose <=> isoprimeverose + H2O  (intracellular)
   Genes: MetaCyc_GH9O_4640_MONOMER

803. MNXR6513_i, EC 3.2.1.-, 3.2.1.22
   H2O + raffinose <=> sucrose + alpha-D-galactose  (intracellular)
   Genes: MetaCyc_GH9O_5289_MONOMER

804. Sugar-phosphate phosphohydrolase (MNXR59188_i), EC 3.1.3.23
   H2O + sugar phosphate <=> sucrose + phosphate  (intracellular)
   Genes: MetaCyc_GH9O_4759_MONOMER or MetaCyc_GH9O_4905_MONOMER
   KEGG R00804

805. MNXR62091_i
   2 H(+) + (E)-cinnamoyl-CoA(4-) <=> 3-phenylpropionyl-CoA  (intracellular)

806. D-glycero-beta-D-manno-heptose-7-phosphate aldose-ketose-isomerase (MNXR19002_i), EC 5.3.1.28
   sedoheptulose 7-phosphate(2-) <=> D-glycero-D-manno-heptose 7-phosphate  (intracellular)
   Genes: MetaCyc_GH9O_3285_MONOMER
   KEGG R09768

807. MNXR58824_i, EC 2.7.1.167
   H(+) + D-glycero-beta-D-manno-heptose 1,7-bisphosphate + ADP <=> D-glycero-D-manno-heptose 7-phosphate + ATP  (intracellular)
   Genes: MetaCyc_GH9O_3985_MONOMER

808. MNXR63873_i, EC 2.7.7.-
   single-stranded DNA <=> a short RNA Segment  (intracellular)
   Genes: MetaCyc_GH9O_3996_MONOMER

809. MNXR62102_i, EC 2.5.1.17
   ATP + cob(I)yrinate a,c-diamide <=> adenosylcob(III)yrinate a,c-diamide + triphosphate(4-)  (intracellular)
   Genes: MetaCyc_GH9O_1523_MONOMER

810. MNXR61645_i, EC 3.1.21.1
   double-stranded DNA <=> a 5' phosphodinucleotide + a 5'-phosphooligonucleotide  (intracellular)
   Genes: MetaCyc_GH9O_4922_MONOMER

811. MNXR63859_i, EC 3.1.11.5
   double-stranded DNA <=> a 5'-phosphooligonucleotide  (intracellular)
   Genes: MetaCyc_GH9O_3715_MONOMER or MetaCyc_GH9O_3716_MONOMER or MetaCyc_GH9O_3718_MONOMER

812. Adenosine 3',5'-bisphosphate 3'-phosphohydrolase (MNXR965_i), EC 3.1.3.7
   H2O + adenosine 3',5'-bisphosphate <=> AMP + phosphate  (intracellular)
   Genes: MetaCyc_GH9O_5532_MONOMER
   KEGG R00188

813. MNXR49336_i, EC 5.2.1.8
   peptidylproline (ω = 180) <=> peptidylproline (ω = 0)  (intracellular)
   Genes: MetaCyc_GH9O_116_MONOMER or MetaCyc_GH9O_3021_MONOMER or MetaCyc_GH9O_3117_MONOMER or MetaCyc_GH9O_4284_MONOMER or MetaCyc_GH9O_4286_MONOMER or MetaCyc_GH9O_4308_MONOMER or MetaCyc_GH9O_5521_MONOMER

814. MNXR49556_i
   an epoxyqueuosine34 in tRNA <=> queuosine at position 34 of a tRNA  (intracellular)
   Genes: MetaCyc_GH9O_5477_MONOMER

815. MNXR2316_i, EC 6.3.3.2
   (6R)-5,10-methenyltetrahydrofolate + ADP + phosphate <=> (6S)-5-formyltetrahydrofolate(2-) + ATP  (intracellular)
   Genes: MetaCyc_GH9O_3805_MONOMER

816. MNXR32942_i, EC 5.3.1.5
   aldehydo-D-xylose <=> D-xylulose  (intracellular)
   Genes: MetaCyc_GH9O_4536_MONOMER

817. MNXR5372_i, EC 2.7.1.17
   H(+) + D-xylulose 5-phosphate(2-) + ADP <=> ATP + D-xylulose  (intracellular)
   Genes: MetaCyc_GH9O_4535_MONOMER

818. MNXR62606_i, EC 3.1.1.29
   H2O + Asn-tRNA(Asn) <=> 2 H(+) + L-asparagine zwitterion + tRNA(Asn)  (intracellular)
   Genes: MetaCyc_GH9O_1441_MONOMER

819. MNXR24228_i, EC 3.5.1.28
   GlcNAc-1,6-anhMurNAc-L-Ala-γ-D-Glu-DAP-D-Ala + H2O <=> N-acetyl-β-D-glucosamine(anhydrous)-N-acetylmuramate + L-alanyl-gamma-D-glutamyl-meso-diaminopimelate-D-alanine  (intracellular)
   Genes: MetaCyc_GH9O_181_MONOMER or MetaCyc_GH9O_502_MONOMER or MetaCyc_GH9O_3511_MONOMER or MetaCyc_GH9O_3713_MONOMER or MetaCyc_GH9O_5480_MONOMER

820. MNXR63890_i, EC 3.2.1.52
   N-acetyl-beta-D-glucosamine + 1,6-anhydro-N-acetyl-beta-muramate <=> N-acetyl-β-D-glucosamine(anhydrous)-N-acetylmuramate + H2O  (intracellular)
   Genes: MetaCyc_GH9O_2310_MONOMER

821. MNXR24216_i, EC 3.2.2.20
   3-methyladenine + a DNA containing a purinic site <=> a DNA with alkylated adenine + H2O  (intracellular)
   Genes: MetaCyc_GH9O_4515_MONOMER

822. MNXR37313_i
   beta-D-glucose 1-phosphate(2-) <=> alpha-D-glucose 1-phosphate(2-)  (intracellular)

823. MNXR61951_i, EC 2.4.1.-
   H(+) + dTDP + alpha-D-FucNAc4-(1->4)-beta-D-ManNAcA-(1->4)-D-GlcNAc-undecaprenyl diphosphate <=> beta-D-ManNAcA-(1->4)-alpha-D-GlcNAc-1-diphospho-ditrans,octacis-undecaprenol + dTDP-4-acetamido-4,6-dideoxy-D-galactose  (intracellular)
   Genes: MetaCyc_GH9O_4862_MONOMER

824. MNXR62919_i, EC 3.1.3.27
   H2O + phosphatidylglycerophosphate (1-octadecenoyl(9Z), 2-palmitoyl) <=> phosphate + 1-18:1-2-16:0-phosphatidylglycerol  (intracellular)
   Genes: MetaCyc_GH9O_1538_MONOMER or MetaCyc_GH9O_3156_MONOMER

825. ATP:D-hexose 6-phosphotransferase (MNXR11794_i), EC 2.7.1.1
   H(+) + D-hexose 6-phosphate + ADP <=> D-hexose + ATP  (intracellular)
   Genes: MetaCyc_GH9O_555_MONOMER
   KEGG R02848

826. MNXR2850_i, EC 5.3.1.12
   D-galacturonate <=> D-tagaturonate  (intracellular)
   Genes: MetaCyc_GH9O_3907_MONOMER

827. MNXR23552_i
   (Z)-but-2-ene-1,2,3-tricarboxylate <=> trans-2-methylaconitate  (intracellular)

828. MNXR63869_i, EC 3.9.1.-
   GMP(3-) + N(alpha)-acetyl-L-lysine methyl ester <=> N(epsilon)-(5'-guanylyl)-N(alpha)-acetyl-L-lysine methyl ester + H2O  (intracellular)
   Genes: MetaCyc_GH9O_2314_MONOMER

829. MNXR61712_i, EC 3.2.1.52
   an N-acetyl-β-D-hexosaminide + H2O <=> an N-acetyl-β-D-hexosamine + A  (intracellular)
   Genes: MetaCyc_GH9O_2310_MONOMER

830. MNXR21669_i, EC 4.2.1.-
   H2O + 5-chloro-4-hydroxy-2-oxopentanoate <=> 5-chloro-5-deoxy-D-ribonate  (intracellular)
   Genes: MetaCyc_GH9O_4839_MONOMER

831. MNXR62415_i, EC 3.2.1.52
   H2O + an N-acetyl-D-galactosalaminyl-[glycoprotein] <=> Polysaccharide + N-acetyl-beta-D-galactosamine  (intracellular)
   Genes: MetaCyc_GH9O_2310_MONOMER

832. MNXR62645_i, EC 3.2.1.52
   H2O + beta-D-GlcpNAc-(1->4)-beta-D-GlcpNAc-(1->4)-beta-D-GlcpNAc <=> N-acetyl-D-glucosamine + N,N'-diacetylchitobiose  (intracellular)
   Genes: MetaCyc_GH9O_2310_MONOMER

833. MNXR63871_i
   ADP + single-stranded DNA + phosphate <=> a supercoiled duplex DNA + ATP  (intracellular)
   Genes: MetaCyc_GH9O_2681_MONOMER or MetaCyc_GH9O_4634_MONOMER or MetaCyc_GH9O_4901_MONOMER or MetaCyc_GH9O_5219_MONOMER

834. MNXR20567_i, EC 2.7.1.59
   H(+) + N-acetyl-D-glucosamine 6-phosphate + ADP <=> N-acetyl-beta-D-glucosamine + ATP  (intracellular)
   Genes: MetaCyc_GH9O_2295_MONOMER

835. MNXR19906_i, EC 3.4.21.88
   cleaved repressor LexA <=> repressor LexA  (intracellular)
   Genes: MetaCyc_GH9O_5209_MONOMER

836. MNXR63918_i, EC 3.1.2.-
   H2O + 3-trans,5-cis-tetradecadienoyl-CoA <=> H(+) + CoA + 3-trans,5-cis-tetradecadienoate  (intracellular)
   Genes: MetaCyc_GH9O_3103_MONOMER

837. D-ribose pyranase (MNXR17944_i), EC 5.-.-.-, 5.4.99.-, 5.5.1.n1
   beta-D-ribopyranose <=> beta-D-ribose  (intracellular)
   Genes: MetaCyc_GH9O_4815_MONOMER
   KEGG R08247

838. MNXR19655_i, EC 3.1.22.4
   DNA combined with exogenous DNA to form a recombinational junction <=> resolution of recombinational junction formation of two intact strands  (intracellular)
   Genes: MetaCyc_GH9O_1264_MONOMER

839. MNXR9194_i, EC 5.4.99.29
   a 23S rRNA pseudouridine746 <=> a 23S rRNA uridine746  (intracellular)
   Genes: MetaCyc_GH9O_3365_MONOMER or MetaCyc_GH9O_5176_MONOMER

840. MNXR21744_i, EC 5.4.99.23
   a 23S rRNA pseudouridine1911/1915/1917 <=> a 23S rRNA uridine1911/1915/1917  (intracellular)
   Genes: MetaCyc_GH9O_3365_MONOMER or MetaCyc_GH9O_5176_MONOMER

841. MNXR24435_i, EC 3.1.3.12
   trehalose-cis-keto-mono-mycolate + phosphate <=> 6-O-cis-keto-mycolyl-trehalose-6-phosphate + H2O  (intracellular)
   Genes: MetaCyc_GH9O_1227_MONOMER

842. MNXR9197_i, EC 5.4.99.20
   a 23S rRNA pseudouridine2457 <=> a 23S rRNA uridine2457  (intracellular)
   Genes: MetaCyc_GH9O_3365_MONOMER or MetaCyc_GH9O_5176_MONOMER

843. MNXR24432_i, EC 3.1.3.12
   alpha,alpha'-trehalose 6-mycolate + phosphate <=> 6-O-mycolyl-trehalose-6-phosphate + H2O  (intracellular)
   Genes: MetaCyc_GH9O_1227_MONOMER

844. MNXR21745_i, EC 5.4.99.24
   a 23S rRNA pseudouridine955/2504/2580 <=> a 23S rRNA uridine955/2504/2580  (intracellular)
   Genes: MetaCyc_GH9O_2335_MONOMER or MetaCyc_GH9O_3365_MONOMER or MetaCyc_GH9O_5176_MONOMER

845. MNXR9198_i, EC 5.4.99.21
   a 23S rRNA pseudouridine2604 <=> a uridine2604 in 23S rRNA  (intracellular)
   Genes: MetaCyc_GH9O_3365_MONOMER or MetaCyc_GH9O_5176_MONOMER

846. MNXR24436_i, EC 3.1.3.12
   trehalose-trans-keto-mono-mycolate + phosphate <=> 6-O-trans-keto-mycolyl-trehalose-6-phosphate + H2O  (intracellular)
   Genes: MetaCyc_GH9O_1227_MONOMER

847. MNXR9199_i, EC 5.4.99.22
   a pseudouridine2605 in 23S rRNA <=> a 23S rRNA uridine2605  (intracellular)
   Genes: MetaCyc_GH9O_3365_MONOMER or MetaCyc_GH9O_5176_MONOMER

848. MNXR24433_i, EC 3.1.3.12
   trehalose-cis-methoxy-mono-mycolate + phosphate <=> 6-O-cis-methoxy-mycolyl-trehalose-6-phosphate + H2O  (intracellular)
   Genes: MetaCyc_GH9O_1227_MONOMER

849. MNXR24434_i, EC 3.1.3.12
   trehalose-trans-methoxy-mono-mycolate + phosphate <=> 6-O-trans-methoxy-mycolyl-trehalose-6-phosphate + H2O  (intracellular)
   Genes: MetaCyc_GH9O_1227_MONOMER

850. MNXR20632_i, EC 2.7.11.5
   a phosphorylated isocitrate dehydrogenase + ADP <=> an isocitrate dehydrogenase + ATP  (intracellular)
   Genes: MetaCyc_GH9O_5168_MONOMER

851. MNXR20792_i
   (S)-4,5-dihydroxypentane-2,3-dione <=> (2S,4S)-2-methyl-2,4-dihydroxydihydrofuran-3-one  (intracellular)

852. MNXR20794_i
   H2O + (2S,4S)-2-methyl-2,4-dihydroxydihydrofuran-3-one <=> (2S,4S)-2-methyl-2,3,3,4-tetrahydroxytetrahydrofuran  (intracellular)

853. MNXR20037_i, EC 5.3.3.14
   a cis-Δ3-decenoyl-[acp] <=> a trans-Δ2-decenoyl-[acp]  (intracellular)

854. MNXR63002_i
   2-Hydroxy-2,4-pentadienoate <=> (3Z)-2-oxopent-3-enoate  (intracellular)

855. MNXR24096_i, EC 1.14.13.105
   H(+) + 3-isopropenyl-6-oxoheptanoate <=> 7-hydroxy-4-isopropenyl-7-methyloxepan-2-one  (intracellular)

856. RXN-14026
   CMP + H2O <=> cytidine + phosphate  (intracellular)
   Genes: MetaCyc_GH9O_3066_MONOMER

857. MNXR63184_i
   2-acylglycerol <=> a monoacylglycerol  (intracellular)

858. MNXR11325_i, EC 2.7.8.26
   H(+) + GMP(3-) + adenosylcobalamin 5'-phosphate <=> adenosylcobinamide-GDP + alpha-ribazole 5'-phosphate(2-)  (intracellular)
   Genes: MetaCyc_GH9O_1086_MONOMER

859. MNXR9339_i, EC 3.1.3.73
   H2O + adenosylcobalamin 5'-phosphate <=> adenosylcobalamin + phosphate  (intracellular)
   Genes: MetaCyc_GH9O_2900_MONOMER

860. MNXR22398_i
   2,3-diketogulonate <=> 2-carboxy-L-xylonolactone  (intracellular)

861. MNXR22399_i
   H2O + 2-carboxy-L-xylonolactone <=> H(+) + 2-carboxy-L-threo-pentonate  (intracellular)

862. MNXR61609_i, EC 2.7.1.156
   H(+) + a purine diphosphate + adenosylcobinamide phosphate(1-) <=> a purine triphosphate + adenosylcobinamide  (intracellular)
   Genes: MetaCyc_GH9O_1085_MONOMER

863. MNXR22400_i
   cyclic- 3,4-O-oxalyl-L-threonate <=> cyclic-2,3-O-oxalyl-L-threonate  (intracellular)

864. 2-Deoxy-D-glucose 6-phosphate phosphohydrolase (MNXR33149_i), EC 3.1.3.68
   H2O + 2-deoxy-D-glucose 6-phosphate <=> phosphate + 2-deoxy-D-glucose  (intracellular)
   Genes: MetaCyc_GH9O_2015_MONOMER
   KEGG R02587

865. MNXR24190_i, EC 6.5.1.-
   a 3' half-tRNA molecule with a hydroxyl on its 5' end <=> a ligated tRNA  (intracellular)
   Genes: MetaCyc_GH9O_238_MONOMER

866. MNXR24355_i
   ferric (2,3-dihydroxybenzoylserine)3 <=> ferric enterobactin + H2O  (intracellular)
   Genes: MetaCyc_GH9O_2970_MONOMER

867. MNXR9192_i, EC 5.4.99.27
   a tRNA pseudouridine13 <=> a tRNA uridine13  (intracellular)
   Genes: MetaCyc_GH9O_3677_MONOMER

868. MNXR9193_i, EC 5.4.99.28
   a tRNA pseudouridine32 <=> a tRNA uridine32  (intracellular)
   Genes: MetaCyc_GH9O_3677_MONOMER

869. MNXR1900_i
   3 H2O + enterobactin <=> 3 H(+) + 3 N-(2,3-dihydroxybenzoyl)-L-serinate  (intracellular)
   Genes: MetaCyc_GH9O_2970_MONOMER

870. MNXR9190_i, EC 5.4.99.25
   a tRNA pseudouridine55 <=> a tRNA uridine55  (intracellular)
   Genes: MetaCyc_GH9O_3677_MONOMER

871. MNXR24324_i, EC 3.1.13.1
   AMP + RNase II substrate with no poly-A tail <=> RNase II poly-A substrate mRNA  (intracellular)
   Genes: MetaCyc_GH9O_666_MONOMER or MetaCyc_GH9O_1550_MONOMER or MetaCyc_GH9O_1884_MONOMER or MetaCyc_GH9O_4188_MONOMER

872. MNXR9191_i, EC 5.4.99.26
   a tRNA pseudouridine65 <=> a tRNA uridine65  (intracellular)
   Genes: MetaCyc_GH9O_3677_MONOMER

873. MNXR62124_i
   (S)-4,5-dihydroxypentane-2,3-dione <=> (2R,4S)-2-methyl-2,4-dihydroxydihydrofuran-3-one  (intracellular)

874. MNXR62125_i
   H2O + (2R,4S)-2-methyl-2,4-dihydroxydihydrofuran-3-one <=> (2R,4S)-2-methyltetrahydrofuran-2,3,3,4-tetrol  (intracellular)

875. MNXR19561_i, EC 2.7.10.1, 2.7.10.2
   H(+) + ADP + a protein-L-tyrosine phosphate <=> ATP + a [protein]-L-tyrosine  (intracellular)
   Genes: MetaCyc_GH9O_912_MONOMER

876. MNXR20666_i, EC 3.1.3.48
   H2O + a protein-L-tyrosine phosphate <=> a [protein]-L-tyrosine + phosphate  (intracellular)
   Genes: MetaCyc_GH9O_911_MONOMER

877. MNXR63637_i, EC 2.6.1.-
   H(+) + an aminated amine donor + vanillin <=> vanillylamine + a deaminated amine donor  (intracellular)
   Genes: MetaCyc_GH9O_2952_MONOMER

878. MNXR61838_i, EC 5.99.1.3
   ATP + double-stranded DNA <=> a negatively supercoiled DNA + ADP + phosphate  (intracellular)
   Genes: MetaCyc_GH9O_714_MONOMER or MetaCyc_GH9O_4763_MONOMER

879. MNXR20040_i, EC 5.99.1.2
   a negatively supercoiled DNA <=> a relaxed DNA  (intracellular)
   Genes: MetaCyc_GH9O_1529_MONOMER or MetaCyc_GH9O_2042_MONOMER or MetaCyc_GH9O_3954_MONOMER or MetaCyc_GH9O_3962_MONOMER or MetaCyc_GH9O_5336_MONOMER

880. MNXR63919_i
   3-trans,5-cis-tetradecadienoyl-CoA <=> 2-trans,5-cis-tetradecadienoyl-CoA  (intracellular)

881. MNXR24269_i
   H2O + 2-trans,5-cis-tetradecadienoyl-CoA <=> 3-hydroxy-5-cis-tetradecenoyl-CoA  (intracellular)

882. MNXR49853_i, EC 3.4.-.-
   H2O + peptidoglycan D-alanyl-DAP crosslink <=> peptidoglycan tetrapeptide, glycan chain 1 + peptidoglycan tetrapeptide, glycan chain 2  (intracellular)
   Genes: MetaCyc_GH9O_849_MONOMER

883. ATP:1,6-anhydro-N-acetylmuramate 6-phosphotransferase (MNXR726_i), EC 2.7.1.170
   H2O + 1,6-anhydro-N-acetyl-beta-muramate + ATP <=> H(+) + N-acetyl-beta-muramate 6-phosphate + ADP  (intracellular)
   Genes: MetaCyc_GH9O_1872_MONOMER
   KEGG R09640

884. MNXR37949_i, EC 3.2.1.177
   H2O + xylan <=> alpha-D-xylose  (intracellular)
   Genes: MetaCyc_GH9O_4640_MONOMER

885. BIOMASS_REACTION
   glycine + L-tyrosine zwitterion + L-aspartate(1-) + L-lysinium(1+) + L-threonine zwitterion + L-isoleucine zwitterion + L-leucine zwitterion + L-valine zwitterion + L-argininium(1+) + L-asparagine zwitterion + glutamate(1-) + L-glutamine zwitterion + L-proline + L-histidine zwitterion + L-alanine zwitterion + L-serine + L-cysteine zwitterion + L-methionine zwitterion + L-phenylalanine + L-tryptophan zwitterion + AMP + GMP(3-) + CMP + UMP(2-) + dAMP + dGMP(2-) + dCMP(2-) + dTMP + glycogen + ATP => ADP + phosphate + biomass  (biomass)

886. Arylsulfate:phenol sulfotransferase (MNXR59435_i), EC 2.8.2.22
   aryl sulfate + phenol <=> aryl sulfate + phenol  (intracellular)
   Genes: MetaCyc_GH9O_3975_MONOMER
   KEGG R02996

887. MNXR20651_i, EC 2.7.4.1
   ATP + long chain polyphosphate <=> long chain polyphosphate + ADP  (intracellular)
   Genes: MetaCyc_GH9O_441_MONOMER

888. MNXR20341_i, EC 3.6.1.11
   H2O + long chain polyphosphate <=> long chain polyphosphate + phosphate  (intracellular)
   Genes: MetaCyc_GH9O_440_MONOMER

889. MNXR19827_i, EC 3.4.11.-, 3.4.11.2, 3.4.21.-
   polypeptide <=> 2 polypeptide  (intracellular)
   Genes: MetaCyc_GH9O_266_MONOMER or MetaCyc_GH9O_4163_MONOMER or MetaCyc_GH9O_4165_MONOMER or MetaCyc_GH9O_2499_MONOMER